AGORA2 Achromobacter xylosoxidans A8: Methionine and cysteine metabolism
Organism: Achromobacter xylosoxidans A8
24 reactions and 38 genes.

1. Methyltransferase, EC 2.1.1.-
   5 Methyltetrahydropteroyltri L glutamate + S-Adenosyl-L-homocysteine + H+ <=> S-Adenosyl-L-methionine + Tetrahydropteroyltri L glutamate  (cytosol)
   Genes: g.3268.peg.1243 or g.3268.peg.917
   MetaNetX MNXR29256

2. Adenosylhomocysteinase, EC 3.3.1.1
   S-Adenosyl-L-homocysteine + H2O <=> Adenosine + L-homocysteine  (cytosol)
   Genes: ((g.3268.peg.5159)) or ((g.3268.peg.3153 or g.3268.peg.6583 or g.3268.peg.5975 or g.3268.peg.3579))
   MetaNetX MNXR578

3. O-Acetyl-L-homoserine acetate-lyase, EC 2.5.1.49
   O-Acetyl-L-homoserine + Reduced thioredoxin + thiosulfate(2-) <=> Acetate + H+ + L-homocysteine + Sulfite + Oxidized thioredoxin  (cytosol)
   Genes: 762376.5.peg.1006 or 762376.5.peg.1956 or 762376.5.peg.2995
   MetaNetX MNXR93985

4. cysteine synthase (Thiosulfate), EC 2.5.1.47
   O-Acetyl-L-serine + Reduced thioredoxin + thiosulfate(2-) <=> Acetate + L-cysteine + H+ + Sulfite + Oxidized thioredoxin  (cytosol)
   Genes: 762376.5.peg.1721
   MetaNetX MNXR82091

5. Cysteine Desulfhydrase, EC 4.4.1.1
   L-cysteine + H2O => Hydrogen sulfide + Ammonium + Pyruvate  (cytosol)
   Genes: g.3268.peg.523 or g.3268.peg.6240 or g.3268.peg.2720 or g.3268.peg.5823
   MetaNetX MNXR82085

6. O-acetylhomoserine (thiol)-lyase, EC 2.5.1.49
   O-Acetyl-L-homoserine + Hydrogen sulfide => Acetate + H+ + L-homocysteine  (cytosol)
   Genes: 762376.5.peg.1006 or 762376.5.peg.1956 or 762376.5.peg.2995
   MetaNetX MNXR30666

7. Methionine Synthase, EC 2.1.1.13
   5-Methyltetrahydrofolate + L-homocysteine => H+ + L-methionine + 5,6,7,8-Tetrahydrofolate  (cytosol)
   Genes: 762376.5.peg.511
   Rhea 11175; KEGG R00946; MetaNetX MNXR101481

8. Methionine Adenosyltransferase, EC 2.5.1.6
   ATP + H2O + L-methionine => S-Adenosyl-L-methionine + phosphate + Diphosphate  (cytosol)
   Genes: g.3268.peg.5088
   Rhea 21083; KEGG R00177; MetaNetX MNXR101407

9. L-methionine-S-oxide reductase, reversible, EC 1.8.4.13, 1.8.4.14
   L-Methionine Sulfoxide + Reduced thioredoxin <=> H2O + L-methionine + Oxidized thioredoxin  (cytosol)
   Genes: g.3268.peg.2347 or g.3268.peg.6641
   MetaNetX MNXR83306

10. 5 methyltetrahydropteroyltriglutamate homocysteine S methyltransferase, EC 2.1.1.14
   5 Methyltetrahydropteroyltri L glutamate + L-homocysteine => L-methionine + Tetrahydropteroyltri L glutamate  (cytosol)
   Genes: 762376.5.peg.1868 or 762376.5.peg.2547
   MetaNetX MNXR7613

11. cysteine synthase, EC 2.5.1.47
   O-Acetyl-L-serine + Hydrogen sulfide => Acetate + L-cysteine + H+  (cytosol)
   Genes: 762376.5.peg.1721
   MetaNetX MNXR30965

12. O-Acetyl-L-homoserine succinate-lyase (adding cysteine), EC 2.5.1.48
   O-Acetyl-L-homoserine + L-cysteine => Acetate + L-cystathionine + H+  (cytosol)
   Genes: 762376.5.peg.3693
   MetaNetX MNXR79604

13. cystathionine b-lyase, EC 4.4.1.8
   L-cystathionine + H2O => L-homocysteine + Ammonium + Pyruvate  (cytosol)
   Genes: 762376.5.peg.122 or 762376.5.peg.3043 or 762376.5.peg.5823 or 762376.5.peg.6497
   MetaNetX MNXR93712

14. O-succinylhomoserine lyase reversible, EC 4.2.99.9
   L-cysteine + O-Succinyl-L-homoserine <=> L-cystathionine + H+ + Succinate  (cytosol)
   Genes: 762376.5.peg.3693
   MetaNetX MNXR15065

15. O-succinylhomoserine lyase (H2S), irreversible, EC 4.2.99.9
   Hydrogen sulfide + O-Succinyl-L-homoserine => H+ + L-homocysteine + Succinate  (cytosol)
   Genes: 762376.5.peg.3693
   MetaNetX MNXR32404

16. S-adenosylhomocysteine nucleosidase reversible, EC 3.2.2.9
   S-Adenosyl-L-homocysteine + H2O <=> Adenine + S-Ribosyl-L-homocysteine  (cytosol)
   Genes: (g.3268.peg.5730) and (g.3268.peg.5730)
   MetaNetX MNXR579

17. homoserine O-trans-acetylase, EC 2.3.1.31
   Acetyl-CoA + L-homoserine <=> O-Acetyl-L-homoserine + CoA  (cytosol)
   Genes: 762376.5.peg.477
   MetaNetX MNXR3046

18. homoserine O-succinyltransferase, EC 2.3.1.46
   L-homoserine + Succinyl-CoA => CoA + O-Succinyl-L-homoserine  (cytosol)
   Genes: g.3268.peg.3906
   MetaNetX MNXR3051

19. O-succinylhomoserine lyase (elimination)
   H2O + O-Succinyl-L-homoserine => 2-Oxobutanoate + H+ + Ammonium + Succinate  (cytosol)
   Genes: g.3268.peg.2806

20. 3-Mercaptolactate:NAD+ Oxidoreductase, EC 1.1.1.27
   3-Mercaptolactate + NAD+ <=> H+ + 3-mercaptopyruvate + NADH  (cytosol)
   Genes: g.3268.peg.747 or g.3268.peg.2619 or g.3268.peg.3117 or g.3268.peg.3015
   MetaNetX MNXR69411

21. 3-Mercaptopyruvate Sulfurtransferase, EC 2.8.1.2
   hydrogen cyanide + 3-mercaptopyruvate => H+ + Pyruvate + thiocyanate  (cytosol)
   Genes: g.3268.peg.4406
   KEGG R03106; MetaNetX MNXR101422

22. RE3009C
   Phosphoadenosine phosphosulfate + Reduced thioredoxin => 2 H+ + adenosine 3,5-bismonophosphate(4-) + Sulfite + Oxidized thioredoxin  (cytosol)
   Genes: (g.3268.peg.869) and (g.3268.peg.869)
   MetaNetX MNXR83571

23. Serine acetyltransferase (EC 2.3.1.30)
   Acetyl-CoA + L-serine => O-Acetyl-L-serine + CoA  (cytosol)
   Genes: 762376.5.peg.4486
   MetaNetX MNXR4808

24. L-Serine Ammonia-Lyase Ec:4.3.1.17
   L-serine => Ammonium + Pyruvate  (cytosol)
   Genes: (g.3268.peg.928) and (g.3268.peg.928)
   MetaNetX MNXR84190